# Cardiolipin Biosynthesis CL(14:0/18:2(9Z,11Z)/18:2(9Z,11Z)/23:0) (SMP0299026)

Organism: Mus musculus
Category: Metabolite Pathway / Metabolic

## Summary
Cardiolipin (CL) is an important component of the inner mitochondrial membrane where it constitutes about 20% of the total lipid composition. It is essential for the optimal function of numerous enzymes that are involved in mitochondrial energy metabolism (Wikipedia). Cardiolipin biosynthesis occurs mainly in the mitochondria, but there also exists an alternative synthesis route for CDP-diacylglycerol that takes place in the endoplasmic reticulum. This second route may supplement this pathway. All membrane-localized enzymes are coloured dark green in the image. First, dihydroxyacetone phosphate (or glycerone phosphate) from glycolysis is used by the cytosolic enzyme glycerol-3-phosphate dehydrogenase [NAD(+)] to synthesize sn-glycerol 3-phosphate. Second, the mitochondrial outer membrane enzyme glycerol-3-phosphate acyltransferase esterifies an acyl-group to the sn-1 position of sn-glycerol 3-phosphate to form 1-acyl-sn-glycerol 3-phosphate (lysophosphatidic acid or LPA). Third, the enzyme 1-acyl-sn-glycerol-3-phosphate acyltransferase converts LPA into phosphatidic acid (PA or 1,2-diacyl-sn-glycerol 3-phosphate) by esterifying an acyl-group to the sn-2 position of the glycerol backbone. PA is then transferred to the inner mitochondrial membrane to continue cardiolipin synthesis. Fourth, magnesium-dependent phosphatidate cytidylyltransferase catalyzes the conversion of PA into CDP-diacylglycerol. Fifth, CDP-diacylglycerol--glycerol-3-phosphate 3-phosphatidyltransferase synthesizes phosphatidylglycerophosphate (PGP). Sixth, phosphatidylglycerophosphatase and protein-tyrosine phosphatase dephosphorylates PGP to form phosphatidylglycerol (PG). Last, cardiolipin synthase catalyzes the synthesis of cardiolipin by transferring a phosphatidyl group from a second CDP-diacylglycerol to PG. It requires a divalent metal cation cofactor.

## References
PMID 3027100, PMID 3755721, PMID 3015943, PMID 1721057, PMID 16682971, PMID 16141072